One subsystem of 1122921.3 (emmamglass/ProbioticsAndWomensHealth), a genome-scale metabolic model of Paenibacillus massiliensis 2301065 = DSM 16942: 38 reactions.
The model file names no subsystems; reactions are grouped by the subsystem or pathway that their identifiers have in BiGG, VMH, KEGG or MetaCyc, so a group may be only a fragment of its pathway.

reaction | equation | compartment | EC | gene rule | PMID
Tricarboxylate Transport Protein | Citrate [extracellular] + Isocitrate [extracellular] <-> Citrate [cytosol] + Isocitrate [cytosol] | several | - | - | -
Thiamine Transporter | H+ [extracellular] + Thiamin [extracellular] <-> H+ [cytosol] + Thiamin [cytosol] | several | - | - | -
L-tyrosine transport via diffusion (extracellular to periplasm) | L-Tyrosine [extracellular] <-> L-Tyrosine [cytosol] | several | - | - | -
Cotransport of L-methionine and H+ | 2 L-Methionine [extracellular] + 2 H+ [extracellular] <-> 2 L-Methionine [cytosol] + 2 H+ [cytosol] | several | - | - | -
Chloride/Proton Antiport | 2 Cl- [extracellular] + H+ [extracellular] <-> H+ [cytosol] + 2 Cl- [cytosol] | several | - | - | -
Cotransport of L-histidine and H+ | 2 H+ [extracellular] + 2 L-Histidine [extracellular] <-> 2 H+ [cytosol] + 2 L-Histidine [cytosol] | several | - | - | -
Cotransport of L-leucine and H+ | 2 L-Leucine [extracellular] + 2 H+ [extracellular] <-> 2 H+ [cytosol] + 2 L-Leucine [cytosol] | several | - | - | -
deoxyadenosine transport via diffusion (extracellular to periplasm) | Deoxyadenosine [extracellular] <-> Deoxyadenosine [cytosol] | several | - | - | -
cobalt (Co+2) transport via diffusion (extracellular to periplasm) | Co2+ [extracellular] <-> Co2+ [cytosol] | several | - | - | -
TRANS-RXN0-240.cp | BIOT [extracellular] <-> BIOT [cytosol] | several | - | - | -
sulfate transport via sodium symport | Sulfate [extracellular] + 2 Na+ [extracellular] <-> Sulfate [cytosol] + 2 Na+ [cytosol] | several | - | - | -
Cotransport of L-phenylalanine and H+ | 2 L-Phenylalanine [extracellular] + 2 H+ [extracellular] <-> 2 L-Phenylalanine [cytosol] + 2 H+ [cytosol] | several | - | - | -
Folate Transport Via Proton Simport | Folate [extracellular] + H+ [extracellular] <-> H+ [cytosol] + Folate [cytosol] | several | - | - | -
deoxycytidine transport via diffusion (extracellular to periplasm) | Deoxycytidine [extracellular] <-> Deoxycytidine [cytosol] | several | - | - | -
Light_rxn_1 | 2 NADPH [cytosol] + O2 [cytosol] + 14 H+ [cytosol] -> 2 H2O [extracellular] + 2 NADP [cytosol] + 12 H+ [extracellular] | several | - | - | -
magnesium transport in/out via permease (no H+) | Mg [extracellular] <-> Mg [cytosol] | several | 1.A.35.-.- | - | -
calcium (Ca+2) transport via diffusion (extracellular to periplasm) | Ca2+ [extracellular] <-> Ca2+ [cytosol] | several | - | - | -
Light_rxn_2 | 3 ADP [cytosol] + 3 Phosphate [extracellular] + 14 H+ [extracellular] <-> 3 H2O [cytosol] + 3 ATP [cytosol] + 11 H+ [cytosol] | several | - | - | -
manganese transport in via permease (no H+) | Mn2+ [extracellular] <-> Mn2+ [cytosol] | several | - | - | -
rxn11334 | H+ [extracellular] + Nicotinamide [extracellular] <-> H+ [cytosol] + Nicotinamide [cytosol] | several | - | - | -
Cotransport of L-cysteine and H+ | 2 H+ [extracellular] + 2 L-Cysteine [extracellular] <-> 2 H+ [cytosol] + 2 L-Cysteine [cytosol] | several | - | - | -
Vitamin B6 Transport (Plasma Membrane) | Pyridoxol [extracellular] <-> Pyridoxol [cytosol] | several | - | - | -
- | 5-Hydroxy-2-oxo-4-ureido-2,5-dihydro-1H-imidazole-5-carboxylate [extracellular] <-> 5-Hydroxy-2-oxo-4-ureido-2,5-dihydro-1H-imidazole-5-carboxylate [cytosol] | several | - | - | -
Trans-Rxnbwi-115637.Ce.Maizeexp.Trp_Trp | L-Tryptophan [extracellular] + H+ [extracellular] <-> L-Tryptophan [cytosol] + H+ [cytosol] | several | 2.A.3.1.- | - | -
TRANS-RXN-227.cm | Citrulline [extracellular] <-> Citrulline [cytosol] | several | - | - | -
Choline Transport Via Abc System | Choline [extracellular] + H2O [extracellular] + ATP [cytosol] -> ADP [cytosol] + Phosphate [cytosol] + H+ [cytosol] + Choline [cytosol] | several | - | - | -
Riboflavin permease | Riboflavin [extracellular] <-> Riboflavin [cytosol] | several | - | - | -
L-threonine  via sodium symport (periplasm) | L-Threonine [extracellular] + Na+ [extracellular] <-> L-Threonine [cytosol] + Na+ [cytosol] | several | - | - | -
Aspartate:Na+ symporter | L-Aspartate [extracellular] + Na+ [extracellular] <-> L-Aspartate [cytosol] + Na+ [cytosol] | several | - | - | -
Cotransport of L-alanine and H+ | 2 L-Alanine [extracellular] + 2 H+ [extracellular] <-> 2 L-Alanine [cytosol] + 2 H+ [cytosol] | several | - | - | -
Asparagine/Na+ symporter | L-Asparagine [extracellular] + Na+ [extracellular] <-> L-Asparagine [cytosol] + Na+ [cytosol] | several | - | - | -
L-Lysine Transport Out Via Proton Antiport Reversible | L-Lysine [extracellular] + H+ [extracellular] <-> L-Lysine [cytosol] + H+ [cytosol] | several | - | - | -
sodium independent glutamine/arginine exchange | L-Arginine [extracellular] + L-Glutamine [extracellular] <-> L-Arginine [cytosol] + L-Glutamine [cytosol] | several | - | - | -
Cotransport of L-serine and H+ | 2 L-Serine [extracellular] + 2 H+ [extracellular] <-> 2 L-Serine [cytosol] + 2 H+ [cytosol] | several | - | - | -
Trans-Rxnbwi-115637.Ce.Maizeexp.Ile_Ile | H+ [extracellular] + L-Isoleucine [extracellular] <-> H+ [cytosol] + L-Isoleucine [cytosol] | several | - | - | -
- | L-Glutamate [extracellular] + L-Proline [extracellular] <-> L-Glutamate [cytosol] + L-Proline [cytosol] | several | - | - | -
Cotransport of L-glycine and H+ | 2 Glycine [extracellular] + 2 H+ [extracellular] <-> 2 Glycine [cytosol] + 2 H+ [cytosol] | several | - | - | -
L-Valine Transport In Via Sodium Symport | L-Valine [extracellular] + Na+ [extracellular] <-> L-Valine [cytosol] + Na+ [cytosol] | several | - | - | -

Subsystem: Transport